Path2Models BMID000000142536: N-Glycan biosynthesis
Organism: Corynebacterium pseudotuberculosis (strain C231)
1 reaction and 1 gene.
The model assigns no subsystems; reactions are grouped by the KEGG pathway of their KEGG reaction, so a group may be only a fragment of its pathway. Arrows are two-way because the pipeline did not curate directions.

1. GDPmannose:dolichyl-phosphate O-beta-D-mannosyltransferase, EC 2.4.1.83
   H(+) + GDP-alpha-D-mannose + Dolichyl phosphate <=> Dolichyl phosphate D-mannose + GDP(2-)  (intracellular)
   Genes: CpC231_1015